Path2Models BMID000000140388: Starch and sucrose metabolism
Organism: Bacillus amyloliquefaciens XH7
23 reactions and 23 genes.
The model assigns no subsystems; reactions are grouped by the KEGG pathway of their KEGG reaction, so a group may be only a fragment of its pathway. Arrows are two-way because the pipeline did not curate directions.

- beta-D-fructofuranose 6-phosphate(2-) <=> alpha-D-glucose 6-phosphate(2-) in the intracellular. alpha-D-Glucose 6-phosphate ketol-isomerase (EC 5.3.1.9), encoded by BAXH7_03183.
- alpha-D-glucose 6-phosphate(2-) <=> alpha-D-glucose 1-phosphate(2-) in the intracellular. alpha-D-Glucose 1-phosphate 1,6-phosphomutase (EC 5.4.2.10, 5.4.2.2, 5.4.2.5, 5.4.2.6, 5.4.2.8), encoded by BAXH7_00907.
- H(+) + diphosphate(3-) + UDP-D-glucose(2-) <=> H(+) + UTP (3-) + alpha-D-glucose 1-phosphate(2-) in the intracellular. UTP:alpha-D-glucose-1-phosphate uridylyltransferase (EC 2.7.7.9), encoded by BAXH7_01604 or BAXH7_03692.
- H(+) + diphosphate(3-) + CDP-D-glucose(2-) <=> H(+) + CTP(3-) + alpha-D-glucose 1-phosphate(2-) in the intracellular. CTP:alpha-D-glucose-1-phosphate cytidylyltransferase (EC 2.7.7.33), encoded by BAXH7_00694.
- H(+) + alpha-D-glucose 6-phosphate(2-) + ADP <=> ATP + alpha-D-glucose in the intracellular. ATP:alpha-D-glucose 6-phosphotransferase (EC 2.7.1.1, 2.7.1.2), encoded by BAXH7_02606.
- sucrose + H2O <=> beta-D-fructofuranose + alpha-D-glucose in the intracellular. sucrose alpha-glucohydrolase (EC 3.2.1.20, 3.2.1.21, 3.2.1.22, 3.2.1.26, 3.2.1.48), encoded by BAXH7_03174 or BAXH7_03583 or BAXH7_03939.
- maltose + H2O <=> 2 alpha-D-glucose in the intracellular. maltose glucohydrolase (EC 3.2.1.20), encoded by BAXH7_03174.
- starch + H2O <=> starch + alpha-D-glucose in the intracellular. 1,4-alpha-D-Glucan glucohydrolase (EC 3.2.1.10, 3.2.1.3), encoded by BAXH7_00269.
- starch <=> starch + H2O in the intracellular. 1,4-alpha-D-Glucan glucanohydrolase (EC 3.2.1.1), encoded by BAXH7_01898.
- H2O + isomaltose <=> D-glucopyranose + alpha-D-glucose in the intracellular. Isomaltose 6-alpha-D-glucanohydrolase (EC 3.2.1.10, 3.2.1.21), encoded by BAXH7_00269.
- H2O + alpha-D-glucose 6-phosphate(2-) <=> phosphate + alpha-D-glucose in the intracellular. alpha-D-Glucose 6-phosphate phosphohydrolase (EC 3.1.3.9), encoded by BAXH7_02606.
- H2O + alpha,alpha-trehalose 6-phosphate(2-) <=> D-glucopyranose + beta-D-glucose 6-phosphate(2-) in the intracellular. alpha,alpha-Trehalose-6-phosphate phosphoglucohydrolase (EC 3.2.1.122, 3.2.1.93), encoded by BAXH7_00790 or BAXH7_00746.
- H2O + maltose 6'-phosphate(2-) <=> D-glucopyranose + beta-D-glucose 6-phosphate(2-) in the intracellular. Maltose-6'-phosphate 6-phosphoglucohydrolase (EC 3.2.1.122), encoded by BAXH7_00790.
- sucrose + Levan <=> D-glucopyranose + Levan in the intracellular. Sucrose:2,1-beta-D-fructan 1-beta-D-fructosyltransferase (EC 2.4.1.10), encoded by BAXH7_04197.
- H2O + Levan <=> Levan in the intracellular. 2,6-beta-D-Fructan fructanohydrolase (EC 3.2.1.65), encoded by BAXH7_04198.
- maltose <=> D-glucopyranose + linear maltodextrin in the intracellular. 1,4-alpha-D-Glucan:1,4-alpha-D-glucan 4-alpha-D-glycosyltransferase (EC 2.4.1.25), encoded by BAXH7_03174.
- H(+) + ADP + beta-D-fructofuranose 6-phosphate(2-) <=> beta-D-fructofuranose + ATP in the intracellular. ATP:D-fructose 6-phosphotransferase (EC 2.7.1.1, 2.7.1.4), encoded by BAXH7_00595 or BAXH7_04016.
- H2O + Sucrose 6-phosphate <=> beta-D-fructofuranose + alpha-D-glucose 6-phosphate(2-) in the intracellular. Sucrose 6-phosphate fructohydrolase (EC 3.2.1.26, 3.2.1.-), encoded by BAXH7_03583 or BAXH7_03939.
- H2O + UDP-D-glucose(2-) + 2 NAD(+) <=> 3 H(+) + 2 NADH(2-) + UDP-alpha-D-glucuronate(3-) in the intracellular. UDP-glucose:NAD+ 6-oxidoreductase (EC 1.1.1.22), encoded by BAXH7_03682 or BAXH7_03757.
- 2 H(+) + Sucrose 6-phosphate + Protein histidine <=> sucrose + Protein N(pi)-phospho-L-histidine in the intracellular. protein-Npi-phospho-L-histidine:sugar phosphotransferase (EC 2.7.1.69), encoded by BAXH7_03940.
- 2 H(+) + alpha,alpha-trehalose 6-phosphate(2-) + Protein histidine <=> alpha,alpha-trehalose + Protein N(pi)-phospho-L-histidine in the intracellular. R02780 (EC 2.7.1.69), encoded by BAXH7_00745 or BAXH7_01225.
- 2 H(+) + maltose 6'-phosphate(2-) + Protein histidine <=> maltose + Protein N(pi)-phospho-L-histidine in the intracellular. Protein-N(pai)-phosphohistidine:sugar N(pai)-phosphotransferase (EC 2.7.1.69), encoded by BAXH7_01225.
- H2O + 1,4-beta-D-Xylan <=> D-xylose + 1,4-beta-D-Xylan in the intracellular. D-xylose xylohydrolase (EC 3.2.1.37), encoded by BAXH7_01702.

Genes: BAXH7_03183, BAXH7_00907, BAXH7_02606, BAXH7_01604, BAXH7_03692, BAXH7_03682, BAXH7_03757, BAXH7_00595, BAXH7_04016, BAXH7_00790, BAXH7_00746, BAXH7_01702, BAXH7_03583, BAXH7_03939, BAXH7_03174, BAXH7_03940, BAXH7_00694, BAXH7_01898, BAXH7_04197, BAXH7_04198, BAXH7_00269, BAXH7_00745, BAXH7_01225